One subsystem of I46 (AGStecher/OMM12-Resource), a genome-scale metabolic model of [Clostridium] innocuum: 5 reactions and 2 genes.

1. Isocitrate:NAD+ oxidoreductase (decarboxylating), EC 1.1.1.87, 1.1.1.286
   NAD + Isocitrate → CO2 + NADH + 2-Oxoglutarate  (cytosol)
   Genes: QQR25665_1
   KEGG R00709; MetaNetX MNXR100782

2. L-2-Aminoadipate:2-oxoglutarate aminotransferase, EC 2.6.1.39
   2-Oxoglutarate + L-2-Aminoadipate ⇌ L-Glutamate + 2-Oxoadipate  (cytosol)
   Genes: QQR28024_1
   KEGG R01939; MetaNetX MNXR95160

3. (1R,2S)-1-hydroxybutane-1,2,4-tricarboxylate:NAD+ oxidoreductase (decarboxylating), EC 1.1.1.87, 1.1.1.286
   NAD + Homoisocitrate → CO2 + NADH + 2-Oxoadipate  (cytosol)
   Genes: QQR25665_1
   KEGG R01934; MetaNetX MNXR107239

4. Isocitrate:NAD+ oxidoreductase (decarboxylating), EC 1.1.1.87, 1.1.1.286
   NAD + D-threo-Isocitric acid → CO2 + NADH + 2-Oxoglutarate  (cytosol)
   Genes: QQR25665_1

5. Isocitrate:NAD+ oxidoreductase (decarboxylating), EC 1.1.1.87, 1.1.1.286
   NAD + D-erythro-Isocitric acid → CO2 + NADH + 2-Oxoglutarate  (cytosol)
   Genes: QQR25665_1

Genes: QQR25665_1, QQR28024_1

Subsystem: L-lysine biosynthesis IV